One subsystem of Path2Models BMID000000141131, a genome-scale metabolic model of Mahella australiensis (strain DSM 15567 / CIP 107919 / 50-1 BON): 7 reactions and 4 genes.
The model assigns no subsystems; reactions are grouped by the KEGG pathway of their KEGG reaction, so a group may be only a fragment of its pathway. Arrows are two-way because the pipeline did not curate directions.

- H(+) + 5'-S-methyl-5'-thioadenosine + spermine(4+) <-> spermidine(3+) + S-adenosylmethioninaminium in the intracellular. S-adenosylmethioninamine:spermidine 3-aminopropyltransferase (EC 2.5.1.16, 2.5.1.22), encoded by Mahau_0960. KEGG R02869.
- H2O + 4-ammoniobutanal + NAD(+) <-> 2 H(+) + NADH(2-) + 4-aminobutanoate in the intracellular. 4-aminobutanal:NAD+ 1-oxidoreductase (EC 1.2.1.-, 1.2.1.19, 1.2.1.3), encoded by MetaCyc_GH33_2158_MONOMER. KEGG R02549.
- CoA + 3-oxopropanoate + NAD(+) <-> NADH(2-) + CO(2) + acetyl-CoA(4-) in the intracellular. 3-Oxopropanoate:NAD+ oxidoreductase (decarboxylating, CoA-acetylating) (EC 1.2.1.-, 1.2.1.18, 1.2.1.27), encoded by Mahau_2736. KEGG R00705.
- CO(2) + acetyl-CoA(4-) + NADPH <-> CoA + 3-oxopropanoate + NADP(+) in the intracellular. 3-Oxopropanoate:NADP+ oxidoreductase (decarboxylating, CoA-acetylating) (EC 1.2.1.-, 1.2.1.18), encoded by Mahau_2736. KEGG R00706.
- H(+) + uracil + NADPH <-> NADP(+) + 5,6-dihydrouracil in the intracellular. 5,6-Dihydrouracil:NADP+ oxidoreductase (EC 1.3.1.1, 1.3.1.2), no gene assigned. KEGG R00978.
- H2O + 5,6-dihydrouracil <-> H(+) + N-carbamoyl-beta-alaninate in the intracellular. 5,6-Dihydrouracil amidohydrolase (EC 3.5.2.2), encoded by MetaCyc_GH33_315_MONOMER. KEGG R02269.
- 2 H(+) + H2O + N-carbamoyl-beta-alaninate <-> CO(2) + beta-alanine zwitterion + NH4(+) in the intracellular. N-Carbamoyl-beta-alanine amidohydrolase (EC 3.5.1.6), no gene assigned. KEGG R00905.

Genes: Mahau_0960, Mahau_2736, MetaCyc_GH33_315_MONOMER, MetaCyc_GH33_2158_MONOMER

Subsystem: beta-Alanine metabolism